matlab_r5 (LabFisUFV/lista-GEM): Nitrogen metabolism
Organism: Rhodotorula toruloides
4 reactions and 4 genes.

- H2O + L-glutamate + NAD -> 2-oxoglutarate + ammonium + H+ + NADH in the cytoplasm. glutamate dehydrogenase (NAD) (EC 1.4.1.2), encoded by RHTO_07718. Included by getModelFromHomology
- 2-oxoglutarate + ammonium + H+ + NADPH -> H2O + L-glutamate + NADP(+) in the cytoplasm. glutamate dehydrogenase (NADP) (EC 1.4.1.4), encoded by RHTO_04650. Included by getModelFromHomology
- ammonium + ATP + L-glutamate -> ADP + H+ + L-glutamine + phosphate in the cytoplasm. glutamine synthetase (EC 6.3.1.2), encoded by RHTO_00673. Included by getModelFromHomology
- 2-oxoglutarate + H+ + L-glutamine + NADH -> 2 L-glutamate + NAD in the cytoplasm. glutamate synthase (NADH2) (EC 1.4.1.14), encoded by RHTO_00025. Included by getModelFromHomology